filtered-Reactions.tbl (DriesClose/Validation-PaRMMoSaHN): nucleoside and nucleotide degradation (archaea)
Organism: an organism or community that the file does not name
11 reactions and 1 gene.

1. Adenosine:phosphate alpha-D-ribosyltransferase, EC 2.4.2.1
   Phosphate + Adenosine <-> Adenine + Ribose 1-phosphate  (cytosol)
   Genes: KMAKEL_05730

2. Deoxyadenosine:orthophosphate ribosyltransferase, EC 2.4.2.1
   Phosphate + Deoxyadenosine <-> Adenine + deoxyribose-1-phosphate  (cytosol)
   Genes: KMAKEL_05730

3. Deoxyguanosine:orthophosphate ribosyltransferase, EC 2.4.2.1
   Phosphate + Deoxyguanosine <-> Guanine + deoxyribose-1-phosphate  (cytosol)
   Genes: KMAKEL_05730

4. guanosine:phosphate alpha-D-ribosyltransferase, EC 2.4.2.1
   Phosphate + Guanosine <-> Ribose 1-phosphate + Guanine  (cytosol)
   Genes: KMAKEL_05730

5. inosine:phosphate alpha-D-ribosyltransferase, EC 2.4.2.1
   Phosphate + Inosine <-> Ribose 1-phosphate + HYXN  (cytosol)
   Genes: KMAKEL_05730

6. Deoxyinosine:orthophosphate ribosyltransferase, EC 2.4.2.1
   Phosphate + Deoxyinosine <-> HYXN + deoxyribose-1-phosphate  (cytosol)
   Genes: KMAKEL_05730

7. deoxyuridine:orthophosphate 2-deoxy-D-ribosyltransferase, EC 2.4.2.1
   Phosphate + Deoxyuridine <-> Uracil + deoxyribose-1-phosphate  (cytosol)
   Genes: KMAKEL_05730

8. purine-nucleoside:phosphate ribosyltransferase, EC 2.4.2.1
   Phosphate + Nebularine <-> Ribose 1-phosphate + Purine  (cytosol)
   Genes: KMAKEL_05730

9. N-Ribosylnicotinamide:orthophosphate ribosyltransferase, EC 2.4.2.1
   Phosphate + N-Ribosylnicotinamide -> H+ + Ribose 1-phosphate + Nicotinamide  (cytosol)
   Genes: KMAKEL_05730

10. Nicotinate D-ribonucleoside:orthophosphate ribosyltransferase, EC 2.4.2.1
   Phosphate + Nicotinate D-ribonucleoside -> H+ + Ribose 1-phosphate + Niacin  (cytosol)
   Genes: KMAKEL_05730

11. Xanthosine:orthophosphate ribosyltransferase, EC 2.4.2.1
   Phosphate + Xanthosine -> Ribose 1-phosphate + XAN  (cytosol)
   Genes: KMAKEL_05730